A KEGG organism pathway
Organism: Aythya fuligula (tufted duck) (Eukaryotes > Animals > Birds > Anseriformes) (part 9 of 13)
Projected from a reference pathway through KEGG orthologs, so not all of it need apply to this organism.

[Further reactions]
L-Serine <=> 5,10-Methylenetetrahydromethanopterin. L-Serine + 5,6,7,8-Tetrahydromethanopterin <=> 5,10-Methylenetetrahydromethanopterin + Glycine + H2O (R09099, EC 2.1.2.1). Catalysed by glycine hydroxymethyltransferase: SHMT1, SHMT2.
Chitin <=> N-Acetyl-D-glucosamine. Chitin + H2O <=> N-Acetyl-D-glucosamine + Chitin (R01206, EC 3.2.1.14). Catalysed by chitinase: 116498677, 116498860, 116498861, 116498862, 116498864, 116498865, 116498866, 116498867.
Chitin <=> Chitobiose. Chitin + H2O <=> Chitobiose + Chitin (R02334, EC 3.2.1.14). Catalysed by chitinase: 116498677, 116498860, 116498861, 116498862, 116498864, 116498865, 116498866, 116498867.
Chitobiose <=> N-Acetyl-D-glucosamine. Chitobiose + H2O <=> 2 N-Acetyl-D-glucosamine (R00022, EC 3.2.1.52). Catalysed by hexosaminidase: HEXA, HEXB.
Uroporphyrinogen I <=> Coproporphyrinogen I. Uroporphyrinogen I <=> Coproporphyrinogen I + 4 CO2 (R04972, EC 4.1.1.37). Catalysed by uroporphyrinogen decarboxylase: UROD.
Heme <=> Biliverdin. Heme + 3 [Reduced NADPH---hemoprotein reductase] + 3 Oxygen <=> Biliverdin + CO + Fe2+ + 3 [Oxidized NADPH---hemoprotein reductase] + 3 H2O (R00311, EC 1.14.14.18). Catalysed by heme oxygenase 1: HMOX1 (116492951); heme oxygenase 2: HMOX2 (116495194).
Heme <=> Cytochrome c. Cytochrome c <=> Apocytochrome c + Heme (R02480, EC 4.4.1.17). Catalysed by cytochrome c heme-lyase: 116492034.
Heme <=> Heme O. Heme + H2O + trans,trans-Farnesyl diphosphate <=> Heme O + Diphosphate (R07411, EC 2.5.1.141). Catalysed by heme o synthase: 116496596.
Heme O <=> Heme A. Heme O + H2O + 2 Acceptor <=> Heme A + 2 Reduced acceptor (R07412, EC 1.17.99.9). Catalysed by heme a synthase: COX15 (116491328).
L-Proline <=> Hydroxyproline. L-Proline + 2-Oxoglutarate + Oxygen <=> Hydroxyproline + Succinate + CO2 (R01252, EC 1.14.11.2). Catalysed by prolyl 4-hydroxylase: P4HA1 (116491105), P4HA2 (116494903), P4HA3 (116496303).
Hydroxyproline <=> L-1-Pyrroline-3-hydroxy-5-carboxylate. Hydroxyproline + NAD+ <=> L-1-Pyrroline-3-hydroxy-5-carboxylate + NADH + H+ (R03291, EC 1.5.1.2). Catalysed by pyrroline-5-carboxylate reductase: PYCR3, PYCR1.
Hydroxyproline <=> L-1-Pyrroline-3-hydroxy-5-carboxylate. Hydroxyproline + NADP+ <=> L-1-Pyrroline-3-hydroxy-5-carboxylate + NADPH + H+ (R03293, EC 1.5.1.2). Catalysed by pyrroline-5-carboxylate reductase: PYCR3, PYCR1.
alpha-D-Ribose 1-phosphate <=> D-Ribose 5-phosphate (R01057, EC 5.4.2.2, 5.4.2.7). Catalysed by phosphoglucomutase: PGM1; phosphoglucomutase / phosphopentomutase: PGM2.
UMP <=> UTP. UTP + H2O <=> UMP + Diphosphate (R00662, EC 3.6.1.9, 3.6.1.-). Catalysed by ectonucleotide pyrophosphatase/phosphodiesterase family member 1/3: ENPP1, ENPP3; putative bifunctional nucleoside triphosphate pyrophosphatase / methyltransferase: ASMTL.
UMP <=> Uridine. UMP + H2O <=> Uridine + Orthophosphate (R00963, EC 3.1.3.5). Catalysed by 5'-nucleotidase: 116487998, 116489910, NT5C2, NT5M, NT5C1A, 116499317; 5'-nucleotidase: NT5E.
UMP <=> Uridine. UTP + Uridine <=> UDP + UMP (R00967). Catalysed by uridine kinase: 116487550, UCK2, UCKL1, UCK1.
UMP <=> Uridine. GTP + Uridine <=> GDP + UMP (R00968, EC 2.7.1.48). Catalysed by uridine kinase: 116487550, UCK2, UCKL1, UCK1.
UMP <=> Uridine. ITP + Uridine <=> IDP + UMP (R00970). Catalysed by uridine kinase: 116487550, UCK2, UCKL1, UCK1.
UMP <=> Uridine. dGTP + Uridine <=> dGDP + UMP (R01880). Catalysed by uridine kinase: 116487550, UCK2, UCKL1, UCK1.
UMP <=> Uridine. dTTP + Uridine <=> dTDP + UMP (R02097). Catalysed by uridine kinase: 116487550, UCK2, UCKL1, UCK1.
UMP <=> Uridine. dCTP + Uridine <=> dCDP + UMP (R02327). Catalysed by uridine kinase: 116487550, UCK2, UCKL1, UCK1.
UMP <=> Uridine. dUTP + Uridine <=> dUDP + UMP (R02332). Catalysed by uridine kinase: 116487550, UCK2, UCKL1, UCK1.
Riboflavin <=> FMN. FMN + H2O <=> Riboflavin + Orthophosphate (R00548, EC 3.1.3.2). Catalysed by low molecular weight phosphotyrosine protein phosphatase: ACP1; lysosomal acid phosphatase: ACP2 (116490209).
FAD <=> FMN. FAD + H2O <=> AMP + FMN (R00160, EC 3.6.1.9). Catalysed by ectonucleotide pyrophosphatase/phosphodiesterase family member 1/3: ENPP1, ENPP3.
Thiamin diphosphate <=> Thiamin monophosphate. Thiamin diphosphate + H2O <=> Thiamin monophosphate + Orthophosphate (R00615, EC 3.6.1.15). Catalysed by nucleoside-triphosphatase: NTPCR.
Thiamin diphosphate <=> Thiamin triphosphate. Thiamin diphosphate + ADP <=> Thiamin triphosphate + AMP (R11319, EC 2.7.4.3). Catalysed by adenylate kinase: AK7, AK5, AK4, AK1, AK8, AK2.
1-Phosphatidyl-D-myo-inositol <=> Inositol 1-phosphate. 1-Phosphatidyl-D-myo-inositol + H2O <=> Inositol 1-phosphate + 1,2-Diacyl-sn-glycerol (R03332, EC 3.1.4.11, 4.6.1.13). Catalysed by phosphatidylinositol phospholipase C, gamma-1: 116486200, PLCG1; 1-phosphatidylinositol phosphodiesterase: 116491927; phosphatidylinositol phospholipase C, delta: PLCD1, PLCD4, PLCD3; phosphatidylinositol phospholipase C, beta: PLCB4, PLCB1, PLCB2; phosphatidylinositol phospholipase C, gamma-2: PLCG2; phosphatidylinositol phospholipase C, epsilon: PLCE1; phosphatidylinositol phospholipase C, zeta: PLCZ1; phosphatidylinositol phospholipase C, eta: PLCH1, PLCH2.
Inositol 1-phosphate <=> myo-Inositol. Inositol 1-phosphate + H2O <=> myo-Inositol + Orthophosphate (R01185, EC 3.1.3.25). Catalysed by myo-inositol-1(or 4)-monophosphatase: IMPA2, IMPA1.
1-Phosphatidyl-D-myo-inositol <=> 1-Phosphatidyl-1D-myo-inositol 3-phosphate. ATP + 1-Phosphatidyl-D-myo-inositol <=> ADP + 1-Phosphatidyl-1D-myo-inositol 3-phosphate (R03362, EC 2.7.1.137, 2.7.1.154). Catalysed by phosphatidylinositol 3-kinase: PIK3C3 (116500639); phosphatidylinositol-4-phosphate 3-kinase: PIK3C2A (116489576), PIK3C2B (116498702), PIK3C2G (116502339).
1-Phosphatidyl-D-myo-inositol <=> 1-Phosphatidyl-1D-myo-inositol 3-phosphate. 1-Phosphatidyl-1D-myo-inositol 3-phosphate + H2O <=> 1-Phosphatidyl-D-myo-inositol + Orthophosphate (R03363, EC 3.1.3.64, 3.1.3.67). Catalysed by myotubularin: MTM1 (116494327); phosphatidylinositol-3,4,5-trisphosphate 3-phosphatase and dual-specificity protein phosphatase PTEN: PTEN (116491269).
1-Phosphatidyl-D-myo-inositol <=> 1-Phosphatidyl-1D-myo-inositol 4-phosphate. 1-Phosphatidyl-1D-myo-inositol 4-phosphate + H2O <=> 1-Phosphatidyl-D-myo-inositol + Orthophosphate (R11680, EC 3.1.3.-). Catalysed by phosphatidylinositol 4-phosphatase: SACM1L (116485797); phosphatidylinositol 4-phosphatase: INPP5F (116491206).
1-Phosphatidyl-1D-myo-inositol 4-phosphate <=> 1-Phosphatidyl-D-myo-inositol 4,5-bisphosphate. 1-Phosphatidyl-D-myo-inositol 4,5-bisphosphate + H2O <=> 1-Phosphatidyl-1D-myo-inositol 4-phosphate + Orthophosphate (R04404, EC 3.1.3.36). Catalysed by inositol polyphosphate 5-phosphatase INPP5B/F: OCRL (116494537), INPP5B (116498155); inositol polyphosphate 5-phosphatase INPP5E: INPP5E (116496836); synaptojanin: SYNJ2 (116487237), SYNJ1 (116502116).
1-Phosphatidyl-1D-myo-inositol 4-phosphate <=> 1-Phosphatidyl-1D-myo-inositol 3,4-bisphosphate. ATP + 1-Phosphatidyl-1D-myo-inositol 4-phosphate <=> ADP + 1-Phosphatidyl-1D-myo-inositol 3,4-bisphosphate (R05795, EC 2.7.1.154). Catalysed by phosphatidylinositol-4-phosphate 3-kinase: PIK3C2A, PIK3C2B, PIK3C2G.
1-Phosphatidyl-1D-myo-inositol 3,4-bisphosphate <=> 1-Phosphatidyl-1D-myo-inositol 3-phosphate. 1-Phosphatidyl-1D-myo-inositol 3,4-bisphosphate + H2O <=> 1-Phosphatidyl-1D-myo-inositol 3-phosphate + Orthophosphate (R07299, EC 3.1.3.66). Catalysed by inositol polyphosphate-4-phosphatase: INPP4A, INPP4B.
(GlcN)1 (Ino-P)1 <=> 6-(alpha-D-glucosaminyl)-1D-myo-inositol. G00144 + H2O <=> 6-(alpha-D-glucosaminyl)-1D-myo-inositol + Phosphatidate (R06623, EC 3.1.4.50). Catalysed by glycosylphosphatidylinositol phospholipase D: GPLD1 (116485918).
(GlcN)1 (Ino(acyl)-P)1 (Man)3 (EtN)1 (P)1 <=> (GlcN)1 (Ino(acyl)-P)1 (Man)4 (EtN)1 (P)1. Dolichyl phosphate D-mannose + G00149 <=> Dolichyl phosphate + G00140 (R07129, EC 2.4.1.-). Catalysed by GPI mannosyltransferase 4: PIGZ (116492449).
(GlcN)1 (Ino(acyl)-P)1 (Man)4 (EtN)1 (P)1 <=> (GlcN)1 (Ino(acyl)-P)1 (Man)4 (EtN)2 (P)2. Phosphatidylethanolamine + G00140 <=> 1,2-Diacyl-sn-glycerol + G00141 (R05923, EC 2.7.-.-). Catalysed by GPI ethanolamine phosphate transferase 2/3 subunit F: PIGF; GPI ethanolamine phosphate transferase 3 subunit O: PIGO.
(GlcN)1 (Ino(acyl)-P)1 (Man)4 (EtN)2 (P)2 <=> (GlcN)1 (Ino(acyl)-P)1 (Man)4 (EtN)3 (P)3. Phosphatidylethanolamine + G00141 <=> 1,2-Diacyl-sn-glycerol + G00151 (R05924, EC 2.7.-.-). Catalysed by GPI ethanolamine phosphate transferase 2/3 subunit F: PIGF; ethanolamine phosphate transferase 2 subunit G: PIGG.
Menaquinone <=> Menaquinol. Menaquinone + H+ + NADH <=> Menaquinol + NAD+ (R02964, EC 1.6.5.2). Catalysed by NAD(P)H dehydrogenase (quinone): NQO1 (116494144).
2-Polyprenyl-6-methoxyphenol <=> 2-Polyprenyl-6-methoxy-1,4-benzoquinone. 2-Polyprenyl-6-methoxyphenol + Oxygen <=> 2-Polyprenyl-6-methoxy-1,4-benzoquinone + H2O (R08773, EC 1.14.13.-). Catalysed by 4-hydroxy-3-polyprenylbenzoate 5-hydroxylase / 2-methoxy-6-polyprenylphenol 4-hydroxylase: COQ6.
2-Polyprenyl-6-methoxy-1,4-benzoquinone <=> 2-Polyprenyl-3-methyl-6-methoxy-1,4-benzoquinone. 2-Polyprenyl-6-methoxy-1,4-benzoquinone + S-Adenosyl-L-methionine <=> 2-Polyprenyl-3-methyl-6-methoxy-1,4-benzoquinone + S-Adenosyl-L-homocysteine (R08774). Catalysed by 2-methoxy-6-polyprenyl-1,4-benzoquinol methylase: COQ5.
2-Polyprenyl-3-methyl-6-methoxy-1,4-benzoquinone <=> 2-Polyprenyl-3-methyl-5-hydroxy-6-methoxy-1,4-benzoquinone. 2-Polyprenyl-3-methyl-6-methoxy-1,4-benzoquinone + Reduced acceptor + Oxygen <=> 2-Polyprenyl-3-methyl-5-hydroxy-6-methoxy-1,4-benzoquinone + Acceptor + H2O (R08775, EC 1.14.13.-). Catalysed by 3-demethoxyubiquinol 3-hydroxylase: COQ7.
UDP-glucose <=> D-Glucose 1-phosphate. UDP-glucose + H2O <=> UMP + D-Glucose 1-phosphate (R00287, EC 3.6.1.9). Catalysed by ectonucleotide pyrophosphatase/phosphodiesterase family member 1/3: ENPP1, ENPP3.
Sucrose <=> D-Glucose + D-Fructose. Sucrose + H2O <=> D-Fructose + D-Glucose (R00801, EC 3.2.1.20). Catalysed by alpha-glucosidase: 116497232; maltase-glucoamylase: SI; lysosomal alpha-glucosidase: 116495205, GAA (116496702); neutral alpha-glucosidase C: GANC (116489870).
D-Glucose 1-phosphate <=> alpha-D-Glucose 1,6-bisphosphate. 3-Phospho-D-glyceroyl phosphate + D-Glucose 1-phosphate <=> 3-Phospho-D-glycerate + alpha-D-Glucose 1,6-bisphosphate (R01660, EC 2.7.1.106). Catalysed by glucose-1,6-bisphosphate synthase: PGM2L1 (116502159).
Cellobiose <=> D-Glucose. Cellobiose + H2O <=> 2 D-Glucose (R00306, EC 3.2.1.21). Catalysed by beta-glucosidase: 116498084.
Cellodextrin <=> Cellobiose. Cellodextrin + (n-2) H2O <=> (n-2) D-Glucose + Cellobiose (R02887, EC 3.2.1.21). Catalysed by beta-glucosidase: 116498084.
beta-D-Glucoside <=> D-Glucose. beta-D-Glucoside + H2O <=> D-Glucose + ROH (R03527, EC 3.2.1.21). Catalysed by beta-glucosidase: 116498084.
UDP-glucuronate <=> D-Glucuronate. UDP-glucuronate + H2O <=> UDP + D-Glucuronate (R08615, EC 2.4.1.17). Catalysed by glucuronosyltransferase: 116488888, 116490607, 116490608, 116490609, 116490610, 116490611, 116490909.
D-Glucuronolactone <=> D-Glucarate. D-Glucuronolactone + NAD+ + 2 H2O <=> D-Glucarate + NADH + H+ (R02957, EC 1.2.1.3). Catalysed by aldehyde dehydrogenase (NAD+): ALDH2, 116497197, 116497198; aldehyde dehydrogenase family 9 member A1: ALDH9A1; aldehyde dehydrogenase family 7 member A1: ALDH7A1.
L-Arabitol <=> L-Arabinose. L-Arabitol + NAD+ <=> L-Arabinose + NADH + H+ (R01758, EC 1.1.1.21). Catalysed by aldehyde reductase: 116488494, 116494270, 116494278, 116499104.
L-Arabitol <=> L-Arabinose. L-Arabitol + NADP+ <=> L-Arabinose + NADPH + H+ (R01759, EC 1.1.1.21). Catalysed by aldehyde reductase: 116488494, 116494270, 116494278, 116499104.
(GlcNAc)3 (Man)3 (Asn)1 <=> (GlcNAc)3 (LFuc)1 (Man)3 (Asn)1. GDP-L-fucose + G00014 <=> GDP + G10770 (R09319, EC 2.4.1.68). Catalysed by glycoprotein 6-alpha-L-fucosyltransferase: FUT8.
(Gal)1 (GlcNAc)3 (LFuc)1 (Man)3 (Asn)1 <=> (Gal)1 (GlcNAc)2 (LFuc)1 (Man)3 (Asn)1. G13057 + H2O <=> N-Acetyl-D-glucosamine + G13058 (R09323, EC 3.2.1.52). Catalysed by hexosaminidase: 116495286, HEXD (116496645).
Indole-3-acetaldehyde <=> Indole-3-acetate. Indole-3-acetaldehyde + NAD+ + H2O <=> Indole-3-acetate + NADH + H+ (R02678, EC 1.2.1.3). Catalysed by aldehyde dehydrogenase (NAD+): ALDH2, 116497197, 116497198; aldehyde dehydrogenase family 9 member A1: ALDH9A1; aldehyde dehydrogenase family 7 member A1: ALDH7A1.
L-Tryptophan <=> Indolepyruvate. L-Tryptophan + H2O + Oxygen <=> Indolepyruvate + Ammonia + Hydrogen peroxide (R00677, EC 1.4.3.2). Catalysed by L-amino-acid oxidase: IL4I1.
3,4-Dihydroxyphenylacetaldehyde <=> 3,4-Dihydroxyphenylacetate. 3,4-Dihydroxyphenylacetaldehyde + NAD+ + H2O <=> 3,4-Dihydroxyphenylacetate + NADH + H+ (R03300, EC 1.2.1.5). Catalysed by aldehyde dehydrogenase (NAD(P)+): ALDH3B1, 116490153.
3,4-Dihydroxyphenylacetaldehyde <=> 3,4-Dihydroxyphenylacetate. 3,4-Dihydroxyphenylacetaldehyde + NADP+ + H2O <=> 3,4-Dihydroxyphenylacetate + NADPH + H+ (R03302, EC 1.2.1.5). Catalysed by aldehyde dehydrogenase (NAD(P)+): ALDH3B1, 116490153.
L-Formylkynurenine <=> Formylanthranilate. L-Formylkynurenine + H2O <=> Formylanthranilate + L-Alanine (R03936, EC 3.7.1.3). Catalysed by kynureninase: KYNU.
Formylanthranilate <=> Anthranilate. Formylanthranilate + H2O <=> Formate + Anthranilate (R00988, EC 3.5.1.9). Catalysed by arylformamidase: AFMID.
Anthranilate <=> L-Kynurenine. L-Kynurenine + H2O <=> Anthranilate + L-Alanine (R00987, EC 3.7.1.3). Catalysed by kynureninase: KYNU.
L-Kynurenine <=> 4-(2-Aminophenyl)-2,4-dioxobutanoate. L-Kynurenine + 2-Oxoglutarate <=> 4-(2-Aminophenyl)-2,4-dioxobutanoate + L-Glutamate (R01956, EC 2.6.1.7). Catalysed by kynurenine---oxoglutarate transaminase / cysteine-S-conjugate beta-lyase / glutamine---phenylpyruvate transaminase: KYAT3, KYAT1; kynurenine/2-aminoadipate aminotransferase: AADAT.
3-Hydroxyanthranilate <=> Cinnavalininate. 2 3-Hydroxyanthranilate + 4 Oxygen <=> Cinnavalininate + 2 Superoxide + 2 Hydrogen peroxide + 2 H+ (R02670, EC 1.11.1.6). Catalysed by catalase: CAT.
Nicotinate D-ribonucleotide <=> Nicotinate. Nicotinate D-ribonucleotide + Diphosphate + ADP + Orthophosphate <=> Nicotinate + 5-Phospho-alpha-D-ribose 1-diphosphate + ATP + H2O + H+ (R01724, EC 6.3.4.21). Catalysed by nicotinate phosphoribosyltransferase: NAPRT (116486070).
1-Methylnicotinamide <=> N1-Methyl-4-pyridone-5-carboxamide. 1-Methylnicotinamide + Oxygen + H2O <=> N1-Methyl-4-pyridone-5-carboxamide + Hydrogen peroxide + H+ (R04085, EC 1.2.3.1). Catalysed by aldehyde oxidase: AOX1.
1-Methylnicotinamide <=> N1-Methyl-2-pyridone-5-carboxamide. 1-Methylnicotinamide + Oxygen + H2O <=> N1-Methyl-2-pyridone-5-carboxamide + Hydrogen peroxide + H+ (R08408, EC 1.2.3.1). Catalysed by aldehyde oxidase: AOX1.
Nicotinate D-ribonucleotide <=> Deamino-NAD+. Deamino-NAD+ + H2O <=> AMP + Nicotinate D-ribonucleotide (R03004, EC 3.6.1.22, 3.6.1.9). Catalysed by ectonucleotide pyrophosphatase/phosphodiesterase family member 1/3: ENPP1, ENPP3; NAD+ diphosphatase: NUDT13 (116491078), NUDT12 (116501188).
Nicotinate D-ribonucleotide <=> Nicotinate D-ribonucleoside. Nicotinate D-ribonucleotide + H2O <=> Nicotinate D-ribonucleoside + Orthophosphate (R03346, EC 3.1.3.5). Catalysed by 5'-nucleotidase: 116487998, 116489910, NT5C2, NT5M, NT5C1A, 116499317; 5'-nucleotidase: NT5E.
Nicotinate D-ribonucleoside <=> Nicotinate. Nicotinate D-ribonucleoside + Orthophosphate <=> Nicotinate + alpha-D-Ribose 1-phosphate + H+ (R02295, EC 2.4.2.1). Catalysed by purine-nucleoside phosphorylase: PNP.
Nicotinate D-ribonucleotide <=> Nicotinate D-ribonucleoside. Nicotinate D-ribonucleotide + ADP <=> Nicotinate D-ribonucleoside + ATP (R03347, EC 2.7.1.173). Catalysed by nicotinamide/nicotinate riboside kinase: 116493436, NMRK2 (116499198), NMRK1 (116501142).
NAD+ <=> Nicotinamide. NAD+ + H2O <=> Nicotinamide + ADP-ribose (R00102, EC 3.2.2.6). Catalysed by ADP-ribosyl cyclase 1: CD38 (116489217); ADP-ribosyl cyclase 2: 116489206; NAD(+) hydrolase SARM1: SARM1 (116497168).
NAD+ <=> NADP+. ATP + NAD+ <=> ADP + NADP+ (R00104, EC 2.7.1.23). Catalysed by NAD+ kinase: NADK (116497581), NADK2 (116500512).
NAD+ <=> Nicotinamide. NAD+ + Histone N6-acetyl-L-lysine + H2O <=> Nicotinamide + Histone-L-lysine + O-Acetyl-ADP-ribose + H+ (R10633, EC 2.3.1.286). Catalysed by NAD-dependent protein deacetylase sirtuin 1: SIRT1 (116491373); NAD-dependent protein deacetylase sirtuin 2: SIRT2 (116501513); NAD-dependent protein deacetylase sirtuin 3: SIRT3 (116489366); NAD-dependent protein deacetylase/lipoamidase sirtuin 4: SIRT4 (116496355); NAD-dependent protein deacetylase sirtuin 5: SIRT5 (116485988); NAD-dependent protein deacetylase sirtuin 6: SIRT6 (116499045); NAD-dependent protein deacetylase sirtuin 7: SIRT7 (116496403).
NAD+ <=> Nicotinamide. NAD+ + Protein N6-acetyl-L-lysine + H2O <=> Nicotinamide + Protein lysine + O-Acetyl-ADP-ribose + H+ (R10634, EC 2.3.1.286). Catalysed by NAD-dependent protein deacetylase sirtuin 1: SIRT1; NAD-dependent protein deacetylase sirtuin 2: SIRT2; NAD-dependent protein deacetylase sirtuin 3: SIRT3; NAD-dependent protein deacetylase/lipoamidase sirtuin 4: SIRT4; NAD-dependent protein deacetylase sirtuin 5: SIRT5; NAD-dependent protein deacetylase sirtuin 6: SIRT6; NAD-dependent protein deacetylase sirtuin 7: SIRT7.
NAD+ <=> NADP+. NADPH + NAD+ + H+ <=> NADP+ + NADH + H+ (R13176, EC 7.1.1.1). Catalysed by proton-translocating NAD(P)+ transhydrogenase: NNT (116500372).
dGDP <=> dGTP. dGTP + Pyruvate <=> dGDP + Phosphoenolpyruvate (R01858, EC 2.7.1.40). Catalysed by pyruvate kinase: PKM.
dGDP <=> dGMP. ATP + dGMP <=> ADP + dGDP (R02090, EC 2.7.4.8). Catalysed by guanylate kinase: GUK1.
dCDP <=> dCMP. ATP + dCMP <=> ADP + dCDP (R01665, EC 2.7.4.14). Catalysed by UMP-CMP kinase: CMPK1; UMP-CMP kinase 2, mitochondrial: CMPK2.
Links Enzyme N6-(lipoyl)lysine + 4-Methyl-2-oxopentanoate and [Dihydrolipoyllysine-residue (2-methylpropanoyl)transferase] S-(3-methylbutanoyl)dihydrolipoyllysine. 4-Methyl-2-oxopentanoate + Enzyme N6-(lipoyl)lysine <=> [Dihydrolipoyllysine-residue (2-methylpropanoyl)transferase] S-(3-methylbutanoyl)dihydrolipoyllysine + CO2 (R01702, EC 1.2.4.4). Catalysed by 2-oxoisovalerate dehydrogenase E1 component subunit alpha: BCKDHA; 2-oxoisovalerate dehydrogenase E1 component subunit beta: BCKDHB.
L-Arginine <=> N(omega)-Hydroxyarginine. L-Arginine + Oxygen + NADPH + H+ <=> N(omega)-Hydroxyarginine + NADP+ + H2O (R00558, EC 1.14.13.39). Catalysed by nitric-oxide synthase, brain: NOS1 (116496320); nitric-oxide synthase, inducible: NOS2 (116497109); nitric-oxide synthase, endothelial: NOS3 (116486135).
N(omega)-Hydroxyarginine <=> Nitric oxide. NADPH + 2 N(omega)-Hydroxyarginine + 2 Oxygen + H+ <=> NADP+ + 2 Nitric oxide + 2 L-Citrulline + 2 H2O (R00111, EC 1.14.13.39). Catalysed by nitric-oxide synthase, brain: NOS1; nitric-oxide synthase, inducible: NOS2; nitric-oxide synthase, endothelial: NOS3.
4-Guanidinobutanoate <=> 4-Aminobutanoate. L-Arginine + 4-Aminobutanoate <=> L-Ornithine + 4-Guanidinobutanoate (R01989, EC 2.1.4.1). Catalysed by glycine amidinotransferase: GATM.
4-Aminobutanoate <=> Homocarnosine. ATP + L-Histidine + 4-Aminobutanoate <=> ADP + Orthophosphate + Homocarnosine (R01991, EC 6.3.2.11). Catalysed by carnosine synthase: CARNS1.
4-Aminobutanoate <=> Homocarnosine. Homocarnosine + H2O <=> 4-Aminobutanoate + L-Histidine (R01992, EC 3.4.13.18, 3.4.13.20). Catalysed by beta-Ala-His dipeptidase: CNDP1; cytosolic nonspecific dipeptidase: CNDP2.
4-Guanidinobutanoate <=> 4-Aminobutanoate. 4-Guanidinobutanoate + H2O <=> 4-Aminobutanoate + Urea (R01990, EC 3.5.3.7). Catalysed by taurocyamine/4-guanidinobutanoate/3-guanidinopropanoate hydrolase: AGMAT (116497742).
D-Arginine <=> 5-Guanidino-2-oxopentanoate. D-Arginine + H2O + Oxygen <=> 5-Guanidino-2-oxopentanoate + Ammonia + Hydrogen peroxide (R02923, EC 1.4.3.3). Catalysed by D-amino-acid oxidase: DAO.
L-Citrulline <=> L-Arginine. 2 L-Arginine + 4 Oxygen + 3 NADPH + 3 H+ <=> 2 Nitric oxide + 2 L-Citrulline + 3 NADP+ + 4 H2O (R00557, EC 1.14.13.39). Catalysed by nitric-oxide synthase, brain: NOS1; nitric-oxide synthase, inducible: NOS2; nitric-oxide synthase, endothelial: NOS3.
Pyridoxal phosphate <=> Pyridoxamine phosphate. Pyridoxamine phosphate + H2O + Oxygen <=> Pyridoxal phosphate + Ammonia + Hydrogen peroxide (R00277, EC 1.4.3.5). Catalysed by pyridoxamine 5'-phosphate oxidase: PNPO.
Pyridoxamine phosphate <=> Pyridoxamine. ATP + Pyridoxamine <=> ADP + Pyridoxamine phosphate (R02493, EC 2.7.1.35). Catalysed by pyridoxine kinase: PDXK.
Pyridoxamine phosphate <=> Pyridoxamine. Pyridoxamine + Orthophosphate <=> Pyridoxamine phosphate + H2O (R02494, EC 3.1.3.74). Catalysed by pyridoxal phosphatase: PDXP; pyridoxal phosphate phosphatase PHOSPHO2: PHOSPHO2.
D-Gluconic acid <=> D-Glucono-1,5-lactone. D-Glucono-1,5-lactone + H2O <=> D-Gluconic acid (R01519, EC 3.1.1.17). Catalysed by gluconolactonase: 116494510, 116496513.
D-Gluconic acid <=> 6-Phospho-D-gluconate. ATP + D-Gluconic acid <=> ADP + 6-Phospho-D-gluconate (R01737, EC 2.7.1.12). Catalysed by gluconokinase: IDNK (116500404).
Tryptamine <=> Indole-3-acetaldehyde. Tryptamine + H2O + Oxygen <=> Indole-3-acetaldehyde + Ammonia + Hydrogen peroxide (R02173, EC 1.4.3.22, 1.4.3.4). Catalysed by monoamine oxidase: 116487930, 116497301; diamine oxidase: AOC1 (116486715).
Pregnenolone <=> 3beta-Hydroxypregn-5-en-20-one sulfate. Pregnenolone + Sulfate <=> 3beta-Hydroxypregn-5-en-20-one sulfate + H2O (R08942, EC 3.1.6.2). Catalysed by steryl-sulfatase: STS.
Pregnenolone <=> 3beta-Hydroxypregn-5-en-20-one sulfate. Pregnenolone + 3'-Phosphoadenylyl sulfate <=> 3beta-Hydroxypregn-5-en-20-one sulfate + Adenosine 3',5'-bisphosphate (R08978, EC 2.8.2.2). Catalysed by alcohol sulfotransferase: 116500188.
17alpha-Hydroxyprogesterone <=> Androstenedione. 17alpha-Hydroxyprogesterone + [Reduced NADPH---hemoprotein reductase] + Oxygen <=> Androstenedione + Acetate + [Oxidized NADPH---hemoprotein reductase] + H2O (R08518, EC 1.14.14.32). Catalysed by steroid 17alpha-monooxygenase / 17alpha-hydroxyprogesterone deacetylase: 116491607.
11beta-Hydroxyandrost-4-ene-3,17-dione <=> Adrenosterone. 11beta-Hydroxyandrost-4-ene-3,17-dione + NADP+ <=> Adrenosterone + NADPH + H+ (R04758, EC 1.1.1.146). Catalysed by corticosteroid 11-beta-dehydrogenase isozyme 1: 116498658, HSD11B1, HSD11B1L.
Androstenedione <=> 5alpha-Androstane-3,17-dione. 5alpha-Androstane-3,17-dione + NADP+ <=> Androstenedione + NADPH + H+ (R10242, EC 1.3.1.22). Catalysed by 3-oxo-5-alpha-steroid 4-dehydrogenase 1: SRD5A1; 3-oxo-5-alpha-steroid 4-dehydrogenase 2: SRD5A2; 3-oxo-5-alpha-steroid 4-dehydrogenase 3 / polyprenol reductase: SRD5A3.
5alpha-Androstane-3,17-dione <=> Dihydrotestosterone. 5alpha-Androstane-3,17-dione + NADPH + H+ <=> Dihydrotestosterone + NADP+ (R13220, EC 1.1.1.64). Catalysed by testosterone 17beta-dehydrogenase (NADP+): HSD17B3.
Androsterone <=> 5alpha-Androstane-3,17-dione. Androsterone + NAD+ <=> 5alpha-Androstane-3,17-dione + NADH + H+ (R02476, EC 1.1.1.-). Catalysed by 11-cis-retinol dehydrogenase / 3alpha-hydroxysteroid dehydrogenase: RDH5; retinol dehydrogenase / 3alpha-hydroxysteroid dehydrogenase: 116490708.
Androsterone <=> Androsterone glucuronide. Androsterone + UDP-glucuronate <=> Androsterone glucuronide + UDP (R02478, EC 2.4.1.17). Catalysed by glucuronosyltransferase: 116488888, 116490607, 116490608, 116490609, 116490610, 116490611, 116490909.
Progesterone <=> 5beta-Pregnane-3,20-dione. 5beta-Pregnane-3,20-dione + Acceptor <=> Progesterone + Reduced acceptor (R02215, EC 1.3.99.6). Catalysed by 3-oxo-5-beta-steroid 4-dehydrogenase: AKR1D1.
Progesterone <=> 5beta-Pregnane-3,20-dione. Progesterone + NADPH + H+ <=> 5beta-Pregnane-3,20-dione + NADP+ (R02219, EC 1.3.1.3). Catalysed by 3-oxo-5-beta-steroid 4-dehydrogenase: AKR1D1.
Dehydroepiandrosterone <=> Dehydroepiandrosterone sulfate. Dehydroepiandrosterone sulfate + H2O <=> Dehydroepiandrosterone + Sulfate (R03404, EC 3.1.6.2). Catalysed by steryl-sulfatase: STS.
Dehydroepiandrosterone <=> Dehydroepiandrosterone sulfate. 3'-Phosphoadenylyl sulfate + Dehydroepiandrosterone <=> Adenosine 3',5'-bisphosphate + Dehydroepiandrosterone sulfate (R03405, EC 2.8.2.2). Catalysed by alcohol sulfotransferase: 116500188.
Estrone <=> Estradiol-17beta. Estradiol-17beta + NAD+ <=> Estrone + NADH + H+ (R02352, EC 1.1.1.62). Catalysed by 17beta-estradiol 17-dehydrogenase: HSD17B1 (116498586); 17beta-estradiol 17-dehydrogenase / very-long-chain 3-oxoacyl-CoA reductase: HSD17B12 (116489718); 17beta-estradiol 17-dehydrogenase / 3alpha(17beta)-hydroxysteroid dehydrogenase (NAD+): HSD17B2; 17beta-estradiol 17-dehydrogenase / 3beta-hydroxysteroid 3-dehydrogenase: HSD17B7.
Estradiol-17beta <=> 19-Oxotestosterone. 19-Oxotestosterone + Oxygen + [Reduced NADPH---hemoprotein reductase] <=> Estradiol-17beta + Formate + [Oxidized NADPH---hemoprotein reductase] + H2O (R03087, EC 1.14.14.14). Catalysed by aromatase: 116493626.
19-Oxotestosterone <=> 19-Hydroxytestosterone. 19-Hydroxytestosterone + [Reduced NADPH---hemoprotein reductase] + Oxygen <=> 19-Oxotestosterone + [Oxidized NADPH---hemoprotein reductase] + 2 H2O (R04761, EC 1.14.14.14). Catalysed by aromatase: 116493626.
19-Hydroxytestosterone <=> Testosterone. Testosterone + [Reduced NADPH---hemoprotein reductase] + Oxygen <=> 19-Hydroxytestosterone + [Oxidized NADPH---hemoprotein reductase] + H2O (R02501, EC 1.14.14.14). Catalysed by aromatase: 116493626.
Testosterone <=> Androstenediol. Testosterone + H+ + NADH <=> Androstenediol + NAD+ (R02499, EC 1.1.1.145, 5.3.3.1). Catalysed by 3beta-hydroxy-Delta5-steroid dehydrogenase / steroid Delta-isomerase: 116502173.
Estriol <=> 16alpha-Hydroxyestrone. Estriol + NAD+ <=> 16alpha-Hydroxyestrone + NADH + H+ (R04681, EC 1.1.1.62). Catalysed by 17beta-estradiol 17-dehydrogenase: HSD17B1; 17beta-estradiol 17-dehydrogenase / very-long-chain 3-oxoacyl-CoA reductase: HSD17B12; 17beta-estradiol 17-dehydrogenase / 3alpha(17beta)-hydroxysteroid dehydrogenase (NAD+): HSD17B2; 17beta-estradiol 17-dehydrogenase / 3beta-hydroxysteroid 3-dehydrogenase: HSD17B7.
Estriol <=> 16alpha-Hydroxyestrone. Estriol + NADP+ <=> 16alpha-Hydroxyestrone + NADPH + H+ (R04682, EC 1.1.1.62). Catalysed by 17beta-estradiol 17-dehydrogenase: HSD17B1; 17beta-estradiol 17-dehydrogenase / very-long-chain 3-oxoacyl-CoA reductase: HSD17B12; 17beta-estradiol 17-dehydrogenase / 3alpha(17beta)-hydroxysteroid dehydrogenase (NAD+): HSD17B2; 17beta-estradiol 17-dehydrogenase / 3beta-hydroxysteroid 3-dehydrogenase: HSD17B7.
Estrone <=> Estradiol-17beta. Estradiol-17beta + NADP+ <=> Estrone + NADPH + H+ (R02353, EC 1.1.1.62). Catalysed by 17beta-estradiol 17-dehydrogenase: HSD17B1; 17beta-estradiol 17-dehydrogenase / very-long-chain 3-oxoacyl-CoA reductase: HSD17B12; 17beta-estradiol 17-dehydrogenase / 3alpha(17beta)-hydroxysteroid dehydrogenase (NAD+): HSD17B2; 17beta-estradiol 17-dehydrogenase / 3beta-hydroxysteroid 3-dehydrogenase: HSD17B7.
Estrone <=> 16alpha-Hydroxyestrone. Estrone + H+ + Oxygen + NADPH <=> 16alpha-Hydroxyestrone + NADP+ + H2O (R02356, EC 1.14.14.1). Catalysed by cytochrome P450 family 3 subfamily A: 116495297, 116495307.
Thymine <=> Thymidine. Thymidine + Orthophosphate <=> Thymine + 2-Deoxy-D-ribose 1-phosphate (R01570, EC 2.4.2.4). Catalysed by thymidine phosphorylase: TYMP (116494713).
Thymidine <=> dTMP. ATP + Thymidine <=> ADP + dTMP (R01567, EC 2.7.1.21). Catalysed by thymidine kinase: TK2 (116493834), TK1 (116496603).
dTMP <=> dTDP. dTDP + H2O <=> dTMP + Orthophosphate (R02092, EC 3.6.1.5). Catalysed by apyrase: ENTPD3, ENTPD1, ENTPD8, 116497037, 116497038.
dTDP <=> dTTP. dTTP + H2O <=> dTDP + Orthophosphate (R02095, EC 3.6.1.5). Catalysed by apyrase: ENTPD3, ENTPD1, ENTPD8, 116497037, 116497038.
dTTP <=> dTMP. dTTP + H2O <=> dTMP + Diphosphate (R11323, EC 3.6.1.9, 3.6.1.-). Catalysed by ectonucleotide pyrophosphatase/phosphodiesterase family member 1/3: ENPP1, ENPP3; putative bifunctional nucleoside triphosphate pyrophosphatase / methyltransferase: ASMTL.
Thymidine <=> dTMP. dTMP + H2O <=> Thymidine + Orthophosphate (R01569, EC 3.1.3.5, 3.1.3.89). Catalysed by 5'-nucleotidase: 116487998, 116489910, NT5C2, NT5M, NT5C1A, 116499317; 5'-deoxynucleotidase: HDDC2; 5'-nucleotidase: NT5E.
iGb3-Cer + UDP-N-acetyl-D-galactosamine <=> iGb4-Cer. UDP-N-acetyl-D-galactosamine + iGb3-Cer <=> UDP + iGb4-Cer (R11321, EC 2.4.1.79). Catalysed by galactosylgalactosylglucosylceramide beta-D-acetylgalactosaminyltransferase: B3GALNT1.
iGb4-Cer + UDP-N-acetyl-D-galactosamine <=> (Gal)2 (GalNAc)2 (Glc)1 (Cer)1. UDP-N-acetyl-D-galactosamine + iGb4-Cer <=> UDP + G02977 (R11322, EC 2.4.1.88). Catalysed by globoside alpha-N-acetylgalactosaminyltransferase: GBGT1 (116496885).

Name of this pathway: Metabolic pathways - Aythya fuligula (tufted duck)
KEGG pathway aful01100
